Organism: Bacteroides sp. 3_2_5
Category: Metabolite Pathway / Metabolic
Propagated by homology from SMP0001898

Summary
Cobinamide is incorporated from the extracellular space through a transport system into the cytosol. Once inside the cytosol, cobinamide interacts with ATP through a cobinamide adenosyl transferase resulting in the release of a triphosphate and an adenosylcobinamide. The latter compound is then phosphorylated through an ATP-dependent cobinamide kinase resulting in the release of ADP, a hydrogen ion and adenosyl-cobinamide phosphate. This last compound then interacts with GTP and a hydrogen ion through a cobinamide-P guanylyltransferase resulting in the release of a pyrophosphate and an adenosylcobinamide-GDP. A dimethylbenzimidazole interacts with a nicotinate D-ribonucleotide through a nicotinate-nucleotide dimethylbenzumidazole phosphoribosyltransferase resulting in the release of a nicotinate, a hydrogen ion and an alpha-ribazole 5' phosphate. The adenosylcobinamide-GDP and the alpha-ribazole 5' phosphate interact together through a cobalamin 5' phosphate synthase resulting in the release of a hydrogen ion, a GMP and Adenosylcobalamin 5'-phosphate. The latter compound then interacts with a water molecule through an adenosylcbalamin 5' phosphate phosphatase resulting in the release of a phosphate and a coenzyme B12. Likewise a cobalamin molecule can interact with ATP through a cobalamin adenosyltransferase resulting in the release of a triphosphate and a coenzyme B12

Pathway: Adenosylcobalamin Salvage from Cobinamide (SMP0466603)